# De Novo Triacylglycerol Biosynthesis TG(21:0/17:0/12:0) (SMP0108376, PW109418)

Organism: Bos taurus
Category: Metabolic

## Description
A triglyceride (TG, triacylglycerol, TAG, or triacylglyceride) is an ester derived from glycerol and three fatty acids. Triglycerides are the main constituents of body fat in humans and other animals, as well as vegetable fat. They are also present in the blood to enable the bidirectional transference of adipose fat and blood glucose from the liver, and are a major component of human skin oils (Wikipedia). De novo biosynthesis of triglycerides is also known as the phosphatidic acid pathway, and it is mainly associated with the liver and adipose tissue. All membrane-localized enzymes are coloured dark green in the image. First, dihydroxyacetone phosphate (or glycerone phosphate) from glycolysis is used by the cytosolic enzyme glycerol-3-phosphate dehydrogenase [NAD(+)] to synthesize sn-glycerol 3-phosphate. Second, the mitochondrial outer membrane enzyme glycerol-3-phosphate acyltransferase esterifies an acyl-group to the sn-1 position of sn-glycerol 3-phosphate to form 1-acyl-sn-glycerol 3-phosphate (lysophosphatidic acid or LPA). The next three steps are localized to the endoplasmic reticulum membrane. The enzyme 1-acyl-sn-glycerol-3-phosphate acyltransferase converts LPA into phosphatidic acid (1,2-diacyl-sn-glycerol 3-phosphate) by esterifying an acyl-group to the sn-2 position of the glycerol backbone. Next, magnesium-dependent phosphatidate phosphatase catalyzes the conversion of phosphatidic acid into diacylglycerol. Last, the enzyme diacylglycerol O-acyltransferase synthesizes triacylglycerol from diacylglycerol and a fatty acyl-CoA.

## Proteins
Glycerol-3-phosphate dehydrogenase [NAD(+)], cytoplasmic (GPD1, Q5EA88); Dihydroxyacetone phosphate acyltransferase (GNPAT, A4IF87); Lipin 1 (LPIN1, E1BPE8); Diacylglycerol O-acyltransferase 1 (DGAT1, Q8MK44); 1-acyl-sn-glycerol-3-phosphate acyltransferase alpha (AGPAT1, Q95JH2)

## Metabolites
Coenzyme A; DG(21:0/17:0/0:0); Dihydroxyacetone phosphate; Glycerol 3-phosphate; Heneicosanoyl-CoA; Heptadecanoyl-CoA; Hydrogen Ion; LPA(21:0/0:0); Lauroyl-CoA; NAD; NADH; PA(21:0/17:0); Phosphate; TG(21:0/17:0/12:0); Water

## Steps
1. NADH + Dihydroxyacetone phosphate + Hydrogen Ion => NAD + Glycerol 3-phosphate; catalyst: Glycerol-3-phosphate dehydrogenase [NAD(+)], cytoplasmic (GPD1)
2. Heneicosanoyl-CoA + Glycerol 3-phosphate => Coenzyme A + LPA(21:0/0:0); catalyst: Dihydroxyacetone phosphate acyltransferase (GNPAT)
3. Transport: LPA(21:0/0:0) [Mitochondrial Outer Membrane] => LPA(21:0/0:0) [Endoplasmic Reticulum Membrane]
4. Heptadecanoyl-CoA + LPA(21:0/0:0) => Coenzyme A + PA(21:0/17:0); catalyst: 1-acyl-sn-glycerol-3-phosphate acyltransferase alpha (AGPAT1)
5. PA(21:0/17:0) + Water => DG(21:0/17:0/0:0) + Phosphate; catalyst: Lipin 1 (LPIN1)
6. DG(21:0/17:0/0:0) + Lauroyl-CoA => Coenzyme A + TG(21:0/17:0/12:0); catalyst: Diacylglycerol O-acyltransferase 1 (DGAT1)

## Linked pathways
Glycolysis via Dihydroxyacetone phosphate